Amino sugar and nucleotide sugar metabolism in Lactiplantibacillus plantarum
Subsystem of Lactobacillus plantarum strain DietG20.1.2 (Tjmoutinho/Lactobacillus), a genome-scale metabolic model of Lactiplantibacillus plantarum. It holds 15 reactions and 18 genes.
The model file names no subsystems; reactions are grouped by the subsystem or pathway that their identifiers have in BiGG, VMH, KEGG or MetaCyc, so a group may be only a fragment of its pathway.

reaction | equation | compartment | EC | gene rule | PMID
rxn01287_c: ATP:L-arabinose 1-phosphotransferase | ATP + L-Arabinose <=> ADP + H+ + beta-L-Arabinose 1-phosphate | cytosol | 2.7.1.46 | 1590_._612_._peg_._2576 | -
rxn02975_c: CDP-3,6-dideoxy-D-glucose 2-epimerase | CDPparatose <=> CDPtyvelose | cytosol | 5.1.3.10 | 1590_._612_._peg_._521 | -
rxn01484_c: N-Acetyl-D-glucosamine-6-phosphate amidohydrolase | H2O + N-Acetyl-D-glucosamine 6-phosphate <=> Acetate + D-Glucosamine phosphate | cytosol | 3.5.1.25 | 1590_._612_._peg_._2278 | -
rxn00552_c: D-glucosamine-6-phosphate aminohydrolase (ketol isomerizing) | H2O + D-Glucosamine phosphate => NH3 + D-fructose-6-phosphate | cytosol | 3.5.99.6 | 1590_._612_._peg_._1472 | -
rxn01485_c: D-Glucosamine 1-phosphate 1,6-phosphomutase | D-Glucosamine1-phosphate <=> D-Glucosamine phosphate | cytosol | 5.4.2.10 | 1590_._612_._peg_._2091 | -
rxn01506_c: N-Acetyl-D-glucosamine 6-phosphate 2-epimerase | N-Acetyl-D-glucosamine 6-phosphate <=> N-Acetylmannosamine 6-phosphate | cytosol | 5.1.3.9 | 1590_._612_._peg_._2553 | -
rxn01951_c: ATP:N-acyl-D-mannosamine 6-phosphotransferase | ATP + N-Acetyl-D-mannosamine <=> ADP + H+ + N-Acetylmannosamine 6-phosphate | cytosol | 2.7.1.60 | 1590_._612_._peg_._1727 or 1590_._612_._peg_._1819 | -
rxn02285_c: UDP-N-acetylmuramate:NADP+ oxidoreductase | NADP + UDP-MurNAc <=> NADPH + H+ + UDP-N-acetylglucosamine enolpyruvate | cytosol | 1.1.1.158, 1.3.1.98 | 1590_._612_._peg_._2097 | -
rxn00461_c: Phosphoenolpyruvate:UDP-N-acetyl-D-glucosamine 1-carboxyvinyl-transferase | UDP-N-acetylglucosamine + Phosphoenolpyruvate <=> Phosphate + UDP-N-acetylglucosamine enolpyruvate | cytosol | 2.5.1.7 | 1590_._612_._peg_._1930 or 1590_._612_._peg_._1931 or 1590_._612_._peg_._864 | -
rxn03638_c: Acetyl-CoA:D-glucosamine-1-phosphate N-acetyltransferase | Acetyl-CoA + D-Glucosamine1-phosphate => CoA + H+ + N-Acetyl-D-glucosamine1-phosphate | cytosol | 2.3.1.157 | 1590_._612_._peg_._1911 and 1590_._612_._peg_._1911 | -
rxn00293_c: UTP:N-acetyl-alpha-D-glucosamine-1-phosphate uridylyltransferase | UTP + N-Acetyl-D-glucosamine1-phosphate <=> PPi + UDP-N-acetylglucosamine | cytosol | 2.7.7.23 | (1590_._612_._peg_._1911 and 1590_._612_._peg_._1911) or 1590_._612_._peg_._1655 | -
rxn00292_c: UDP-N-acetyl-D-glucosamine 2-epimerase | H2O + UDP-N-acetylglucosamine => UDP + N-Acetyl-D-mannosamine | cytosol | 3.2.1.183, 5.1.3.14 | 1590_._612_._peg_._521 | -
rxn00295_c: UDP-N-acetyl-D-glucosamine 4-epimerase | UDP-N-acetylglucosamine <=> UDP-N-acetyl-D-galactosamine | cytosol | 5.1.3.2, 5.1.3.7 | 1590_._612_._peg_._1201 or 1590_._612_._peg_._2198 or 1590_._612_._peg_._2479 | -
rxn00297_c: UDP-N-acetyl-D-glucosamine 2-epimerase | UDP-N-acetylglucosamine <=> UDP-N-acetyl-D-mannosamine | cytosol | 5.1.3.14 | 1590_._612_._peg_._521 | -
rxn01455_c: ATP:D-galacturonate 1-phosphotransferase | ATP + D-Galacturonate <=> ADP + H+ + D-Galacturonate 1-phosphate | cytosol | 2.7.1.44 | 1590_._612_._peg_._698 | -